A KEGG organism pathway
Organism: Brachybacterium sp. NBEC-018 (Prokaryotes > Bacteria > Actinomycetota > Brachybacterium)
Derived from the reference map by orthology, which does not show that the pathway is active here.
Only part of this genome's gene assignments is listed here.

## Reactions
- L-Glutamate => L-Glutamyl 5-phosphate. ATP + L-Glutamate <=> ADP + L-Glutamyl 5-phosphate (R00239, EC 2.7.2.11). Catalysed by glutamate 5-kinase: proB (NLU66_10585).

Name of this pathway: Carbapenem biosynthesis - Brachybacterium sp. NBEC-018
KEGG pathway brha00332
Class: Metabolism > Biosynthesis of other secondary metabolites
